AGORA2 Salmonella enterica subsp enterica serovar Agona str 43 E 09: Cholesterol metabolism
Organism: Salmonella enterica subsp enterica serovar Agona str 43 E 09
5 reactions and 6 genes.

1. Dimethylallyltranstransferase (DMATT), EC 2.5.1.1
   Dimethylallyl diphosphate + Isopentenyl diphosphate → Geranyl diphosphate + Diphosphate  (cytosol)
   Genes: unknown gene and (SA43_RS08600 or WP_000348074.1) and unknown gene and (SA43_RS15630 or WP_001047354.1)

2. Geranyltranstransferase (GRTT), EC 2.5.1.10
   Geranyl diphosphate + Isopentenyl diphosphate → Farnesyl diphosphate + Diphosphate  (cytosol)
   Genes: (unknown gene and (SA43_RS08600 or WP_000348074.1) and unknown gene and (SA43_RS15630 or WP_001047354.1)) or (SA43_RS08600 or WP_000348074.1)

3. Farnesyltranstransferase (FRTT), EC 2.5.1.29
   Farnesyl diphosphate + Isopentenyl diphosphate → 2-trans,6-trans,10-trans-geranylgeranyl diphosphate(3-) + Diphosphate  (cytosol)
   Genes: SA43_RS15630 or WP_001047354.1

4. Farnesyltranstransferase (Trans, Trans, Cis-Geranylgeranyl Diphosphate-Generating) (FT), EC 2.5.1.-
   Farnesyl diphosphate + Isopentenyl diphosphate → Diphosphate + trans,trans,cis-Geranylgeranyl diphosphate  (cytosol)
   Genes: SA43_RS27145

5. Squalene epoxidase (nad[c]) (SQLE)
   H+ + NADH + O2 + squalene → (S)-2,3-epoxysqualene + H2O + NAD+  (cytosol)
   Genes: WP_000826828.1

Genes: SA43_RS08600, WP_000348074.1, SA43_RS15630, WP_001047354.1, SA43_RS27145, WP_000826828.1